Glyoxylate Metabolism in Escherichia coli (genome 562.55296)
Subsystem of BiGGr 562_55296, a genome-scale metabolic model of Escherichia coli (genome 562.55296). It holds 5 reactions and 4 genes.
The model file names no subsystems; reactions are grouped by the subsystem or pathway that their identifiers have in BiGG, VMH, KEGG or MetaCyc, so a group may be only a fragment of its pathway.

reaction | equation | compartment | EC | gene rule | PMID
glycerate kinase | ATP(4-) + D-glycerate → 3-phosphonato-D-glycerate(3-) + ADP(3-) + hydron | cytosol | 2.7.1.31 | HPMMEPBK_04226 | -
glyoxalate carboligase | 2 glyoxylate + hydron → 2-hydroxy-3-oxopropanoate + carbon dioxide | cytosol | 4.1.1.47 | HPMMEPBK_04220 | -
Glycolate dehydrogenase (NAD) | glyoxylate + hydron + NADH(2-) → glycolate + NAD(1-) | cytosol | 1.1.1.26, 1.1.1.29, 1.1.1.79 | HPMMEPBK_02836 or HPMMEPBK_00138 | -
Glycolate dehydrogenase (NADP) | glyoxylate + hydron + NADPH(4-) → glycolate + NADP(3-) | cytosol | 1.1.1.79 | HPMMEPBK_00138 or HPMMEPBK_02836 | -
Dehydroglycine Hydratase | dehydroglycinate + water + hydron → glyoxylate + ammonium | cytosol | - | none (spontaneous) | -

Genes: HPMMEPBK_04220, HPMMEPBK_02836, HPMMEPBK_00138, HPMMEPBK_04226